Male whole body metabolic reconstruction, Harvey. (Digital-Metabolic-Twin-Centre/gpuGEM): Exchange and demand reactions (part 2 of 2)
Organism: Homo sapiens
4784 reactions.

Boundary reactions, fe, leaves the system: hishislys; hislysala; hislysglu; hislysile; hislysthr; hislysval; hismet; hismetgln; hisphearg; hisprolys; histrphis; ileargile; ileasnhis; ileasp; ileglnglu; ileglyarg; ileprolys; ileserarg; iletrptyr; leualaarg; leuasnasp; leuasplys; leuleutrp; leupro; leuproarg; leusertrp; leutrp; leutrparg; leutyrtyr; leuval; lysargleu; lyscyshis; lysglnphe; lysgluglu; lyslyslys; lyspheile; lystrparg; lystyrile; lysvalphe; lysvaltrp; metargleu; metasntyr; metglntyr; metglyarg; methislys; metmetile; metphearg; mettrpphe; pheasnmet; pheasp; pheglnphe; pheleu; pheleuasp; pheleuhis; phelysala; phelyspro; phephe; phepheasn; phephethr; pheproarg; phesertrp; phethrlys; phetrpleu; phetyr; phetyrgln; phetyrlys; proargasp; proargcys; proasncys; procys; proglnpro; proglulys; prohis; prohistyr; proleuarg; prolyspro; prophe; proproarg; propropro; protrplys; protrpthr; provalgln; serargala; serargtrp; sercysarg; serglyglu; serlyshis; serphelys; sertrphis; thrargtyr; thrasntyr; thrglnglu; thrglntyr; thrhishis; thrilearg; thrmetarg; thrphearg; thrserarg; thrthrarg; thrtyrmet; trpalapro; trpargala; trpaspasp; trpglngln; trpglugly; trpgluleu; trpglupro; trpglutyr; trpglyleu; trpglyphe; trpglyval; trphismet; trpilelys; trpiletrp; trpleuval; trplys; trpmetarg; trpmetval; trpphe; trpprogly; trpproleu; trpproval; trpsertyr; trpthrglu; trpthrile; trpthrtyr; trptyrgln; trptyrtyr; trpvalasp; tyrala; tyralaphe; tyrargglu; tyrargser; tyrasparg; tyrcysgly; tyrcysthr; tyrglu; tyrleuarg; tyrphetyr; tyrthr; tyrtrpphe; tyrtyr; tyrvalmet; valarggly; valhisasn; valleuphe; vallystyr; valphearg; valprotrp; valserarg.
Boundary reactions, fe, leaves the system: valtrpphe; valtrpval; valval; trpglyasp; Hydroxide ion HO; lpchol_hs; Gall_12dhchol; Gall_7dhchol; Gall_7dhcdchol; Gall_uchol; Gall_HC02194; Gall_3dhchol; Gall_3dhcdchol; Gall_isochol; Gall_icdchol; Gall_coprost; Gall_cdca24g; Gall_cdca3g; Gall_lca24g; Gall_lca3g; Gall_hdca6g; Gall_hdca24g; Gall_dca3g; Gall_dca24g; Gall_hca6g; Gall_hca24g; Gall_xol24oh24g; Gall_thyochol; Gall_hyochol; Gall_3dhdchol; Gall_3dhlchol; Gall_ca3s; Gall_HC02220; Gall_dca3s; Gall_lca3s; Gall_udca3s; Gall_tca3s; Gall_tcdca3s; Gall_tdca3s; Gall_tudca3s; Gall_gca3s; Gall_gcdca3s; Gall_gdca3s; Gall_gudca3s; Gall_xol24oh24g3s; sphmyln_hs; M02467; xol24oh24g; xol24oh3s; CE2345.
Boundary reactions, compartment l, leaves the system: Liver_Ser_Thr; Pancreas_Ser_Thr; Pancreas_Ser_Gly_Ala_X_Gly; Kidney_Ser_Thr; Kidney_Ser_Gly_Ala_X_Gly; Lung_Ser_Thr; Lung_Ser_Gly_Ala_X_Gly; Muscle_Ser_Thr; Skin_Ser_Thr; Skin_Ser_Gly_Ala_X_Gly; Retina_Ser_Thr; Retina_Ser_Gly_Ala_X_Gly; Scord_Ser_Gly_Ala_X_Gly; Agland_Ser_Thr; Agland_Ser_Gly_Ala_X_Gly; Urinarybladder_Ser_Gly_Ala_X_Gly; Thyroidgland_Ser_Thr; Pthyroidgland_Ser_Thr; Stomach_Ser_Gly_Ala_X_Gly; Testis_Ser_Thr; Testis_Ser_Gly_Ala_X_Gly; Prostate_Ser_Thr; Prostate_Ser_Gly_Ala_X_Gly; Prostate_gd3_hs; Bcells_Ser_Thr; Monocyte_Ser_Thr; Platelet_Ser_Thr; Colon_Asn_X_Ser_Thr; Colon_Ser_Thr; Spleen_gd3_hs; Heart_Ser_Thr; Monocyte_Ser_Gly_Ala_X_Gly.
Boundary reactions, compartment x, leaves the system: Liver_na1; Kidney_na1; Muscle_na1; Heart_na1.
Boundary reactions, compartment u, leaves the system: 13_cis_retnglc; 1glyc_hs; 2425dhvitd3; 25hvitd2; 25hvitd3; 2hb; 2mcit; 34dhoxpeg; 34dhphe; 35cgmp; 3aib; 3aib_D; 3mlda; 4hphac; 4mptnl; 4pyrdx; 5adtststerone; 5adtststeroneglc; 5adtststerones; 5htrp; 5mthf; 6htststerone; abt; Acetone; acgalfucgalacgalfuc12gal14acglcgalgluside_hs; acgalfucgalacgalfucgalacglcgal14acglcgalgluside_hs; ach; acnacngal14acglcgalgluside_hs; acnacngalgbside_hs; acngalacglcgal14acglcgalgluside_hs; adrnl; ala_B; aldstrn; andrstrn; andrstrnglc; arachd; ascb_L; avite1; bhb; bildglcur; bilirub; CAMP C10H11N5O6P; chol; cholate; chsterol; Carbon monoxide; creat; crmp_hs; crn; crtsl; crvnc; dgchol; dhdascb; dheas; digalsgalside_hs; dopa; dopasf; estradiol; estradiolglc; estriolglc; estroneglc; estrones; fucacgalfucgalacglcgalgluside_hs; fucacngalacglcgalgluside_hs; fucfucfucgalacglc13galacglcgal14acglcgalgluside_hs; fucgalfucgalacglcgalgluside_hs; galacglcgalgbside_hs; galfuc12gal14acglcgalgluside_hs; galfucgalacglcgal14acglcgalgluside_hs; galgalfucfucgalacglcgalacglcgal14acglcgalgluside_hs; galgalgalthcrm_hs; gbside_hs; gchola; gd1b2_hs; glyc_S; gq1balpha_hs; gsn; gthox; gthrd; hdca; hestratriol; hista; hom_L; inost; lac_D; leuktrB4; leuktrE4; lnlc; lnlnca; meoh; mthgxl; no; nrpphr; nrpphrsf; oagd3_hs; oagt3_hs; ocdca; ocdcea; oxa; pheacgln; prostge2; prostgf2; rbt; srtn; tchola; tdchola; thf; thmtp; thym; tmndnc; tststerone; tststeroneglc; tststerones; tsul; ttdca; txa2; Urate C5H4N4O3; xolest_hs; xoltri24; xylt; acmana; dha; fald; orot; prpp; sprm; citr_L; C02470; C02528; HC02213; CE1936; CE0074; 3bcrn; 3ddcrn; 3deccrn; 3hdececrn; 3hexdcrn; 3ivcrn; 3octdec2crn; 3octdeccrn; 3tdcrn; 3tetd7ecoacrn; 3thexddcoacrn; 3ttetddcoacrn; c10crn; c16dc; c3dc; c4crn; c4dc; c51crn.
Boundary reactions, compartment u, leaves the system: c5dc; c6crn; c8crn; ddeccrn; ivcrn; 4hpro_LT; carn; dchac; slfcys; q10h2; 34hpp; 3mob; 3mop; 4mop; 5mta; 5oxpro; ahcys; aicar; anth; idour; 5hoxindoa; cala; cholp; crtn; cyst_L; dmgly; ethamp; glyald; gudac; hcys_L; icit; kynate; L2aadp; Lkynr; quln; xtsn; 3hanthrn; hLkynr; glyc3p; argsuc; acrn; pcrn; pmtcrn; 3mtp; C14769; 12HPET; 2oxoadp; 34hpl; 3hmp; 3hpp; 3hpppnohgluc; 3uib; 4aabutn; 56dthm; 56dura; 7dhchsterol; acgly; acthr_L; adpac; adpoh; amet; aracheth; C02356; C06314; C06315; CE0955; CE1556; CE2028; CE2176; eidi1114ac; CE6031; CE7083; cortsn; didecaeth; diholineth; docohxeth; docteteth; forglu; HC00900; hepdeceth; hexdeceeth; hgentis; leuktrB4wcooh; leuktrB4woh; lineth; lnlccrn; lthstrl; magarachi_hs; maglinl_hs; magole_hs; magpalm_hs; magste_hs; mev_R; Nacasp; oleth; pailar_hs; pailpalm_hs; pailste_hs; pchol2linl_hs; pchol2ole_hs; pchol2palm_hs; pchol2ste_hs; pcholar_hs; pcholdoc_hs; pcholeic_hs; pcholet_hs; pcholhep_hs; pchollinl_hs; pcholmyr_hs; pcholn15_hs; pcholn183_hs; pcholn1836_hs; pcholn19_hs; pcholn201_hs; pcholn203_hs; pcholn204_hs; pcholn205_hs; pcholn224_hs; pcholn225_hs; pcholn2254_hs; pcholn226_hs; pcholn24_hs; pcholn261_hs; pcholn28_hs; pcholn281_hs; pcholole_hs; pcholpalm_hs; pcholpalme_hs; pcholste_hs; pe14_hs; pe17_hs; pe203_hs; pe2linl_hs; pendecaeth; pmeth; saccrp_L; sebacid; sphmyln180241_hs; sphmyln18114_hs; sphmyln18115_hs; sphmyln18116_hs; sphmyln181161_hs; sphmyln18117_hs; sphmyln18118_hs; sphmyln181181_hs; sphmyln18120_hs; sphmyln181201_hs; sphmyln18121_hs; sphmyln18122_hs; sphmyln181221_hs.
Boundary reactions, compartment u, leaves the system: sphmyln18123_hs; sphmyln1824_hs; sphmyln1825_hs; steeth; subeac; tetdecaeth; thrnt; trideceth; ttdcrn; txb2; urcan; wharachd; xolest181_hs; xolest204_hs; acleu_L; achom_L; estriol; 3moxtyr; 5aop; acglu; alltn; ddca; glyc_R; glyclt; oaa; pac; phlac; pser_L; ttdcea; pheacgly; normete_L; mepi; maltttr; 1mncam; progly; thbpt; homoval; hxa; acgal; acnam; pcreat; pa_hs; dxtrn; xol7aone; xoldiolone; 2obut; glcn; acac; adn; akg; asn_L; asp_L; but; cgly; CO2; cytd; dad_2; dcyt; dgsn; din; duri; fe2; fum; gal; glu_L; glyb; glypro; H2O; ile_L; ins; k; lac_L; leu_L; lys_L; mal_L; met_L; Sodium; orn; Diphosphate; pro_L; ribflv; ser_L; so4; succ; thymd; Urea CH4N2O; uri; val_L; pnto_R; gly; cys_L; ala_L; his_L; thr_L; gln_L; phe_L; tyr_L; arg_L; for; nac; ind3ac; Ammonium; ac; cit; csn; etha; fol; fru; galt; glcr; glcur; glyc; hxan; malt; man; ptrc; rib_D; spmd; thm; trp_L; ura; xan; xyl_D; pydxn; 4hbz; 34dhpha; ppa; arab_L; gam; pyr; btn; lcts; ade; etoh; acald; pheme; gua; 4abut; taur; phpyr; tym; 2hyoxplac; lanost; 3mox4hoxm; glx; CE4970; CE2026; CE4968; 2m3hbu; 2m3hvac.
Boundary reactions, compartment u, leaves the system: 3mglutac; 3ohglutac; 3hivac; 5ohhexa; ethmalac; thexdd; hexdtr; eic21114tr; CE4969; CE1310; agm; T4hcinnm; sucsal; 12harachd; sql; andrstndn; dhea; eandrstrn; andrstandn; estrone; C05298; 11docrtsl; 11docrtstrn; prgnlone; prgnlones; xol24oh; 34dhoxmand; glucys; n8aspmd; trypta; C10164; C05767; mhista; ppbng; 13dampp; mma; 12ppd_R; xylu_L; xylu_D; CE0737; sphings; im4ac; ppp9; aact; sphgn; N1aspmd; dopa4glcur; dopa3glcur; CE1243; glc_D; ca24g; cdca24g; cdca3g; dca24g; dca3g; hca24g; hca6g; caproic; M01111; M01966; dolichol_L; 11_cis_retfa; 2425dhvitd2; 9_cis_retfa; ala_D; aprgstrn; arach; bilglcur; crtstrn; cspg_a; cspg_b; cspg_c; cspg_d; cspg_e; elaid; gluala; h2o2; ha; ha_pre1; hco3; hspg; IMP C10H11N4O8P; ksii_core2; ksii_core4; leuktrA4; leuktrC4; leuktrD4; leuktrF4; lneldc; lnlncg; mercplaccys; nrvnc; Superoxide anion; phyQ; prgstrn; prostgd2; retfa; retinol; retinol_9_cis; retinol_cis_11; retn; retnglc; Rtotal; Rtotal2; sl_L; sph1p; sphs1p; strdnc; thmmp; tymsf; UDP C9H11N2O12P2; UMP C9H11N2O9P; vitd3; whtststerone; xoltri25; xoltri27; 4abutn; dhap; Flavin adenine dinucleotide oxidized; HC00250; HC01444; pydx5p; so3; prostgh2; prostgi2; HC02194; HC02180; HC02203; HC02205; HC02207; CE1935; CE1940; CE1943; CE1939; C04849; c10dc; c12dc; c6dc; c8dc; doco13ac; leuleu; tdechola; FMN C17H19N4O9P; q10; cbasp; 2pg; DCMP C9H12N3O7P; g3pc; pep; xmp.
Boundary reactions, compartment u, leaves the system: 3pg; udpglcur; nicrnt; orot5p; lneldccrn; odecrn; stcrn; hdcecrn; 15HPET; 15kprostgf2; 21hprgnlone; 3mhis; 5HPET; aclys; and19one; biliverd; C04717; C11695; C14768; C14770; C14771; CE5304; CE7082; CE7172; dodecanac; elaidcrn; hexdiac; hmcarn; hmcr; hxcoa; Lpipecol; mi1p_D; nwharg; acile_L; phacgly; 3hpppn; abt_D; CE2510; glyc2p; Lcyst; C05300; retinal; dhbpt; Lhcystin; core4; core5; core7; core8; dsT_antigen; f1a; gncore1; gncore2; mqn7; sTn_antigen; HC00342; dhcholestanate; thcholstoic; xol7ah3; 7klitchol; fe3; H+; no2; O2; Phosphate; drib; pydx; pydam; tre; mqn8; actyr; sucaceto; vanillac; nacvanala; 2h3mv; 2hiv; 3h3mglt; 3mglutr; ppiogly; mvlac; tiggly; glutcon; 3hadpac; 3ohsebac; 3ohsubac; hexgly; methsucc; subgly; 4ohbut; 5eipenc; 18harachd; HC02020; xol27oh; xol25oh; dsmsterol; chsterols; 13_cis_retn; CE1617; CE1401; ametam; hdd2crn; mlthf; CE2047; fdp; dopa4sf; 4glu56dihdind; 5cysdopa; CE2172; CE5629; 34dhpe; 5cysgly34dhphe; CE1261; 3dhcdchol; 3dhchol; 3dhdchol; ca3s; dca3s; gca3s; gcdca3s; gdca3s; gudca3s; hyochol; tca3s; tcdca3s; tdca3s; thyochol; tudca3s; udca3s; 1a25dhvitd2; C13856; M01989; apnnox; asp_D; dag_hs; dmantipyrine; dmhptcrn; ebastineoh; hdcea; i; octa; pchol_hs; Rtotal3; tcynt; thyox_L; triodthy; triodthysuf; HC02191; docosdiac; dca; 4tmeabutn; acorn.
Boundary reactions, compartment u, leaves the system: tmlys; bgly; bz; CE2934; hpdece; egme; 35diotyr; prist; lca24g; lca3g; 5fthf; adrn; antipyrene; appnn; caro; clpnd; cyan; dcsptn1; dlnlcg; ebastine; eicostet; hexc; hpdca; lgnc; phyt; prostge1; ptdca; tethex3; tetpent3; tetpent6; tettet6; vacc; HC02192; HC02193; HC02202; HC02204; HC02206; docosac; C04805; C05957; C14826; galam; mqn10; mqn11; mqn9; s2l2n2m2m; 7ohocata; orn_D; 5g2oxpt; 3ityr_L; CE2049; coke; 5a2opntn; arg_D; 12dhchol; 3dhlchol; 7dhcdchol; 7dhchol; coprost; icdchol; isochol; lca3s; uchol; acn13acngalgbside_hs; acn23acngalgbside_hs; fuc13galacglcgal14acglcgalgluside_hs; fucacngal14acglcgalgluside_hs; fucfuc12gal14acglcgalgluside_hs; fucfuc132galacglcgal14acglcgalgluside_hs; fucfucfucgalacglcgal14acglcgalgluside_hs; fucfucgalacglcgalgluside_hs; fucgal14acglcgalgluside_hs; fucgalgbside_hs; gd1c_hs; gp1c_hs; gp1calpha_hs; gq1b_hs; gt1a_hs; lpchol_hs; mag_hs; pe_hs; pglyc_hs; ps_hs; spc_hs; xolest2_hs; crm_hs; pe12_hs; pe13_hs; pe15_hs; pe161_hs; pe224_hs; pe226_hs; pear_hs; pedh203_hs; pelinl_hs; peole_hs; pepalm_hs; peste_hs; xolest183_hs; sphmyln_hs; gluside_hs; pail_hs; ga1_hs; gm1_hs; gm1b_hs; gd1b_hs; gt1b_hs; ak2lgchol_hs; paf_hs; tag_hs; xolest182_hs; xolest205_hs; xolest226_hs; malttr; CE1297; tetdeca511ac; dpcoa; pan4p; xol24oh3s; xol24oh24g3s; Hydroxide ion HO; adocbl; HC02200; ksi; n2m2nmasn; selmeth; CE2537; hdca6g; hdca24g; P-Cresol; M01179; M00979; CE1292; HC00319; pcs; zn2; 2mbut; 4mcat; 5aptn; 7ocholate; btoh; gcald; glutar; Indole; isobut; isocapr; isoval; ncam; tma; tmao.
Boundary reactions, a, enters the system: O2.
Boundary reactions, a, leaves the system: CO2; H2O.
Boundary reactions, cytosol, enters the system: Agland_avite1; Testis_avite1; Scord_glygn2; Thyroidgland_glygn2; Pthyroidgland_glygn2; Stomach_Tyr_ggn; Stomach_glygn2; Testis_Tyr_ggn; Testis_glygn2; Bcells_glygn2; CD4Tcells_glygn2; Nkcells_phyQ.
Boundary reactions, d, closed by default: 12dhchol; 25hvitd3; 2hyoxplac; 34dhpha; 34dhphe; 35diotyr; 3hpppn; 3ityr_L; 4abut; 4hphac; 4hpro_LT; 5HPET; 5adtststerone; 5fthf; 5g2oxpt; 5oxpro; 6htststerone; 7dhcdchol; 7dhchol; 7dhchsterol; 7klitchol; C02528; C04805; C05957; C10164; C11695; C14826; CE5629; HC00250; HC00822; HC00900; HC02191; HC02193; HC02197; HC02198; HC02202; Lcyst; Tyr_ggn; acorn; adpac; adrn; adrnl; akg; alaala; aldstrn; alltn; andrstrn; antipyrene; appnn; aqcobal; arab_L; arg_D; asp_D; bglc; bhb; bz; chtn; cmpacna; Coenzyme A; coke; coprost; core4; core5; core7; core8; cortsn; crm_hs; crtsl; cspg_a; cspg_b; cspg_c; cyan; cynt; dchac; dcsptn1; dgchol; dha; dhcholestanate; dhdascb; dheas; dodecanac; dpcoa; drib; dsT_antigen; DTMP C10H13N2O8P; DTTP C10H13N2O14P3; dxtrn; ebastine; eicostet; elaidcrn; estradiol; estradiolglc; estrones; Flavin adenine dinucleotide oxidized; fdp; fuc_L; ga1_hs; galgluside_hs; galt; gam; gchola; gd1c_hs; gd3_hs; GDP C10H12N5O11P2; glcn; glcr; glcur; gluside_hs; glyald; glyb; glyc_R; glyclt; glygly; glygn2; glygn4; glygn5; glyleu; glyphe; glypro; glysar; gm1_hs; gncore1; gncore2; gq1b_hs; gum; ha; ha_pre1; hdd2crn; hexc; hmcr; hom_L; hspg; hxcoa; hyochol; icdchol; ind3ac; inost; ins; isochol; ksi; ksii_core4; lac_D; leugly; leuktrA4; leuleu; lneldccrn; lnlccrn; lnlncg; malthx; maltpt.
Boundary reactions, d, closed by default: malttr; maltttr; man; meoh; mhista; mqn10; mqn11; mqn9; nicrnt; nrpphr; nrvnc; O2; Superoxide anion; orn_D; orot; orot5p; oxa; P-Cresol; pe_hs; pect; pglyc_hs; phlac; phpyr; phyt; ppbng; Diphosphate; progly; prostge1; ps_hs; psyl; q10; s2l2n2m2m; s2l2n2m2masn; sTn_antigen; saccrp_L; sebacid; so3; spc_hs; strch2; strdnc; subeac; succ; tag_hs; taur; tchola; tdchola; tdechola; tethex3; tetpent3; tetpent6; tettet6; thcholstoic; thym; tmlys; tmndnc; tre; triodthy; tststerone; tsul; tym; uchol; udpglcur; UMP C9H11N2O9P; vacc; xol7aone; xolest182_hs; xolest205_hs; xolest226_hs; xtsn; 10fthf5glu; 10fthf6glu; 10fthf7glu; 11_cis_retfa; 11docrtsl; 11docrtstrn; 12HPET; 12dgr120; 12harachd; 12ppd_R; 13_cis_retn; 13_cis_retnglc; 13dampp; 15HPET; 15kprostgf2; 18harachd; 1a25dhvitd2; 1a25dhvitd3; 1mncam; 21hprgnlone; 23cump; 2425dhvitd2; 2425dhvitd3; 25hvitd2; 2h3mv; 2hb; 2hiv; 2m3hbu; 2m3hvac; 2mcit; 2oxoadp; 2pg; 34dhoxmand; 34dhoxpeg; 34dhpe; 34hpl; 34hpp; 35cgmp; 3aib; 3aib_D; 3bcrn; 3ddcrn; 3deccrn; 3dhcdchol; 3dhchol; 3dhdchol; 3dhlchol; 3h3mglt; 3hadpac; 3hanthrn; 3hdececrn; 3hexdcrn; 3hivac; 3hmp; 3hpp; 3hpppnohgluc; 3ivcrn; 3mglutac; 3mglutr; 3mhis; 3mlda; 3mob; 3mox4hoxm; 3moxtyr; 3mtp; 3octdec2crn; 3octdeccrn; 3ohglutac; 3ohsebac; 3ohsubac; 3pg; 3tdcrn; 3tetd7ecoacrn; 3thexddcoacrn; 3ttetddcoacrn; 3uib; 3 UMP C9H11N2O9P; 4aabutn; 4abutn; 4glu56dihdind; 4mop.
Boundary reactions, d, closed by default: 4mptnl; 4nph; 4ohbut; 4pyrdx; 4tmeabutn; 56dthm; 56dura; 5a2opntn; 5adtststeroneglc; 5adtststerones; 5aop; 5cysdopa; 5cysgly34dhphe; 5dhf; 5eipenc; 5hoxindoa; 5htrp; 5mta; 5ohhexa; 5thf; 6dhf; 6thf; 7dhf; 7ohocata; 9_cis_retfa; C02356; C02470; C02712; C04717; C04849; C05298; C05299; C05300; C05301; C05302; C05767; C05770; C06314; C06315; C09642; C13856; C14768; C14769; C14770; C14771; C14825; CE0074; CE0737; CE0955; CE1243; CE1261; CE1310; CE1401; CE1447; CE1556; CE1617; CE1918; CE1925; CE1926; CE1935; CE1936; CE1939; CE1940; CE1943; CE1950; CE2026; CE2028; CE2047; CE2049; CE2172; CE2176; CE2209; CE2250; CE2705; CE2838; CE2839; CE2915; CE2916; CE2917; CE2934; CE4633; CE4722; CE4723; CE4724; eidi1114ac; CE4877; CE4881; CE4890; CE4968; CE4969; CE4970; CE5025; CE5026; CE5304; CE5786; CE5787; CE5788; CE5789; CE5791; CE5797; CE5798; CE5853; CE5854; CE5867; CE5868; CE5869; CE6031; CE6205; CE7082; CE7083; CE7085; CE7096; CE7172; HC00004; HC00005; HC00006; HC00007; HC00008; HC00009; isomal; HC00342; HC00955; HC01104; HC01361; HC01440; HC01441; HC01444; HC01446; HC01577; HC01609; cpppg1; HC01700; HC02020; HC02160; HC02161; HC02180; HC02192; HC02194; HC02195; HC02196; HC02203; HC02204; HC02205; HC02206; HC02207; HC02213; HC02220; L2aadp; Lhcystin; Lkynr.
Boundary reactions, d, closed by default: Lpipecol; M01111; M01966; M01989; N1aspmd; Nacasp; Rtotal; Rtotal2; Rtotal3; T4hcinnm; aact; abt; abt_D; acac; acald; Acetone; acgal; acglu; acgly; ach; achom_L; acile_L; acleu_L; aclys; acnam; acrn; acthr_L; actyr; ADP C10H12N5O10P2; adpoh; adprbp; adprib; agm; ahcys; ahdt; aicar; ala_B; ametam; and19one; andrstandn; andrstndn; andrstrnglc; anth; apnnox; aprgstrn; arachcoa; aracheth; argsuc; avite2; bgly; bildglcur; bilglcur; bilirub; biliverd; biocyt; bvite; c10crn; c10dc; c12dc; c16dc; c3dc; c4crn; c4dc; c51crn; c5dc; c6crn; c6dc; c8crn; c8dc; ca24g; ca3s; cala; CAMP C10H11N5O6P; caproic; cbasp; cdca24g; cdca3g; CDP C9H12N3O11P2; cdpea; cholate; cholp; chsterols; citr_L; CMP C9H12N3O8P; Carbon monoxide; CO2; crtn; crtstrn; cspg_d; cspg_e; cysam; cyst_L; dca24g; dca3g; dca3s; DCMP C9H12N3O7P; ddeccrn; DGMP C10H12N5O7P; DGTP C10H12N5O13P3; dhap; dhbpt; dhea; dhf; didecaeth; diholineth; din; dmantipyrine; dmgly; dmhptcrn; docohxeth; docosdiac; docteteth; dolichol_L; dopa; dopa3glcur; dopa4glcur; dopa4sf; dopasf; dsmsterol; DTDP C10H13N2O11P2; duri; eandrstrn; ebastineoh; egme; eic21114tr; estriol; estriolglc; estrone; estroneglc; etha; ethamp; ethmalac; f1a; FMN C17H19N4O9P; forglu; fum; g1p; g3pc; galam; gca3s; gcdca3s; gdca3s; glgchlo; gltcho; gltdechol; gluala; glucys; glutcon; glx; glyc2p.
Boundary reactions, d, closed by default: glyc_S; GMP C10H12N5O8P; gudac; gudca3s; gumdchac; gumgchol; gumtchol; h2o2; hLkynr; hca24g; hca6g; hcys_L; hdcecrn; hepdeceth; hestratriol; hexdeceeth; hexdiac; hexdtr; hexgly; hgentis; hmcarn; homoval; hpdece; hxa; hyptaur; icit; idour; IDP C10H11N4O11P2; im4ac; IMP C10H11N4O8P; ivcrn; ksi_deg1; ksii_core2; kynate; lac_L; lca24g; lca3g; lca3s; leuktrB4; leuktrB4wcooh; leuktrB4woh; leuktrC4; leuktrD4; leuktrE4; leuktrF4; lineth; lneldc; lthstrl; mal_L; malcoa; malthp; mepi; mercplaccys; methsucc; mev_R; mi1p_D; mlthf; mma; mthgxl; mvlac; n2m2nmasn; n8aspmd; nacvanala; Nicotinamide adenine dinucleotide; Nicotinamide adenine dinucleotide phosphate; Ammonium; no; normete_L; nrpphrsf; nwharg; oaa; odecrn; oleth; pac; pan4p; pcreat; pcrn; pcs; pectindchac; pectingchol; pectintchol; pendecaeth; pep; phacgly; pheacgln; pheacgly; pmeth; pmtcrn; ppa; ppiogly; ppp9; prgnlone; prgnlones; prgstrn; prist; prostgd2; prostge2; prostgf2; prostgh2; prostgi2; prpp; pser_L; psylchol; psyltchol; psyltdechol; ptth; pydx5p; pyr; q10h2; quln; rbt; retfa; retinal; retinol_9_cis; retinol_cis_11; retn; retnglc; s2l2fn2m2masn; sarcs; slfcys; sl_L; sph1p; sphgn; sphings; sphs1p; sql; srtn; stcrn; steeth; subgly; sucaceto; sucsal; tagat_D; tca3s; tcdca3s; tcynt; tdca3s; tetdecaeth; thbpt; thexdd; thmmp; thmtp; thrnt; thyochol; thyox_L; tiggly; trideceth; triodthysuf; trypta; tststeroneglc.
Boundary reactions, d, closed by default: tststerones; ttdcrn; tudca3s; txa2; txb2; tymsf; udca3s; UDP C9H11N2O12P2; udpg; udpgal; urcan; Urea CH4N2O; uri; vanillac; wharachd; whtststerone; xmp; xol24oh; xol25oh; xol27oh; xol7ah3; xoldiolone; xoltri24; xoltri25; xoltri27; xylu_D; xylu_L; yvite; starch1200; glycogenb; lpam; sel; alaargcys; alaarggly; alaasnleu; alaglylys; alahisala; alalysthr; argalaala; argalaphe; argalathr; argarg; argarglys; argargmet; argcysgly; argcysser; arggluglu; argglupro; argglygly; arghisthr; argleuphe; arglysasp; argphearg; argpromet; argprothr; argserser; Argtyrval; argvalcys; argvaltrp; asnasnarg; asncyscys; asnmetpro; asnpheasp; asnphecys; asntyrgly; asntyrphe; asntyrthr; aspalaarg; aspasnglu; aspglu; aspglupro; aspglutrp; asphiscys; asphispro; asplysglu; asplyshis; aspmetasp; aspprolys; aspvalasn; cysasnmet; cysaspphe; cyscys; cysglnmet; cysgluhis; cysglutrp; cysleuthr; cyssermet; cystyrasn; glnasngln; glnhishis; glnhislys; glnlyslys; glnlystrp; glnproglu; glntrpglu; glntyrleu; gluargleu; gluasnleu; gluglu; gluilelys; gluleu; glumet; glumethis; gluthr; gluthrlys; glutrpala; glyhisasn; glyhislys; glylyscys; glylysphe; glytyrlys; glyvalhis; hisargcys; hisargser; hisasp; hiscyscys; hisglnala; hisglu; hisglugln; hisglylys; hishislys; hislysala; hislysglu; hislysile; hislysthr; hislysval; hismet; hismetgln; hisphearg; hisprolys; histrphis; ileargile; ileasnhis; ileasp; ileglnglu; ileglyarg; ileprolys; ileserarg; iletrptyr; leualaarg; leuasnasp; leuasplys; leuleutrp; leupro; leuproarg; leusertrp; leutrp; leutrparg; leutyrtyr; leuval.
Boundary reactions, d, closed by default: lysargleu; lyscyshis; lysglnphe; lysgluglu; lyslyslys; lyspheile; lystrparg; lystyrile; lysvalphe; lysvaltrp; metargleu; metasntyr; metglntyr; metglyarg; methislys; metmetile; metphearg; mettrpphe; pheasnmet; pheasp; pheglnphe; pheleu; pheleuasp; pheleuhis; phelysala; phelyspro; phephe; phepheasn; phephethr; pheproarg; phesertrp; phethrlys; phetrpleu; phetyr; phetyrgln; phetyrlys; proargasp; proargcys; proasncys; procys; proglnpro; proglulys; prohis; prohistyr; proleuarg; prolyspro; prophe; proproarg; propropro; protrplys; protrpthr; provalgln; serargala; serargtrp; sercysarg; serglyglu; serlyshis; serphelys; sertrphis; thrargtyr; thrasntyr; thrglnglu; thrglntyr; thrhishis; thrilearg; thrmetarg; thrphearg; thrserarg; thrthrarg; thrtyrmet; trpalapro; trpargala; trpaspasp; trpglngln; trpglugly; trpgluleu; trpglupro; trpglutyr; trpglyleu; trpglyphe; trpglyval; trphismet; trpilelys; trpiletrp; trpleuval; trplys; trpmetarg; trpmetval; trpphe; trpprogly; trpproleu; trpproval; trpsertyr; trpthrglu; trpthrile; trpthrtyr; trptyrgln; trptyrtyr; trpvalasp; tyrala; tyralaphe; tyrargglu; tyrargser; tyrasparg; tyrcysgly; tyrcysthr; tyrglu; tyrleuarg; tyrphetyr; tyrthr; tyrtrpphe; tyrtyr; tyrvalmet; valarggly; valhisasn; valleuphe; vallystyr; valphearg; valprotrp; valserarg; valtrpphe; valtrpval; valval; trpglyasp; 12ppd_S; 13ppd; 15dap; 2ddglcn; 2mbut; 2omfuc; 2omxyl; 3ddlhept; 3hphac; 4hoxpacd; 4mcat; 5aptn; Cit_Mg; HC00319; Ser_Thr; T_antigen; Tn_antigen; acerA; acgalglcur; acgalidour2s; acgalidour; actn_R; alaasp; alagln; alaglu; alagly.
Boundary reactions, d, closed by default: alahis; alaleu; alathr; amylopect900; amylose300; apio_D; arabinan101; arabinogal; arabinoxyl; arabttr; arbt; arsenb; aso3; aso4; btd_RR; btoh; butso3; cbl2; cd2; cellb; ch4; ch4s; chols; chtbs; cinnm; core2; core3; core6; cro4; cspg_a_degr; cspg_ab_rest; cspg_b_degr; cspg_c_degr; cspg_c_rest; ctbt; DATP C10H12N5O12P3; dextran40; Dextrin C12H20O10; dhcinnm; dhpppn; dms; dmso; ethso3; fecrm; fuc1p_L; g6p; galct_D; galctn_D; galmannan; galur; gam26s; gbbtn; gcald; glcmannan; glutar; glyasn; glyasp; glycys; glygln; glyglu; glymet; glytyr; h2; ha_deg1; hexs; hg2; homogal; hspg_degr_10; hspg_degr_11; hspg_degr_12; hspg_degr_13; hspg_degr_14; hspg_degr_15; hspg_degr_1; hspg_degr_2; hspg_degr_3; hspg_degr_4; hspg_degr_5; hspg_degr_6; hspg_degr_7; hspg_degr_8; hspg_degr_9; hspg_rest; idon_L; Indole; inulin; isetac; isobut; isocapr; isoval; ispre; kdo; kesto; kestopt; kestottr; levan1000; levanb; levanttr; levantttr; lichn; lmn2; lmn30; lyx_L; man6p; Mannan C6H10O5; mantr; melib; met_D; metala; metsox_R_L; metsox_S_L; mobd; MOPS C7H14NO4S; mso3; n2; n2o; ni2; no3; Pb; pecticgal; ph2s; phppa; pime; pppn; pullulan1200; raffin; rhamnogalurII; rhamnogalurI; rmn; sT_antigen; salcn; selni; ser_D; stys; sulfac; tet; tma; tmao; xylan; xyluglc; Hydroxide ion HO; lpchol_hs; sphmyln_hs; M02467; xol24oh24g; xol24oh3s; CE2345.
Boundary reactions, d, enters the system: 3mop; 4hbz; 5mthf; 7thf; Lcystin; acgam; acmana; ala_L; amet; arach; arachd; arg_L; ascb_L; asn_L; asp_L; avite1; btn; but; carn; caro; cgly; chol; chsterol; cit; clpnd; creat; crn; crvnc; csn; cys_L; dca; ddca; dgsn; dlnlcg; doco13ac; docosac; etoh; fald; fe2; fe3; fol; fru; gal; gln_L; glu_L; gly; glyc; gsn; gthox; gthrd; gua; H+; H2O; hco3; hdca; hdcea; his_L; hista; hpdca; i; ile_L; k; lanost; lcts; leu_L; lgnc; lnlc; lnlnca; lys_L; malt; met_L; mqn7; mqn8; Sodium; nac; ncam; no2; ocdca; ocdcea; octa; orn; phe_L; pheme; phyQ; Phosphate; pnto_R; pro_L; ptdca; pydam; pydx; pydxn; retinol; rib_D; ribflv; sbt_D; ser_L; so4; spmd; strch1; sucr; thm; thr_L; trp_L; ttdca; ttdcea; tyr_L; val_L; vitd3; xan; xyl_D; xylt; 10fthf; 2obut; CE2510; ac; ade; adn; ala_D; cytd; dad_2; dcyt; elaid; for; glc_D; glyc3p; hxan; ptrc; sprm; thf; thymd; ura; Urate C5H4N4O3; 12dgr180; 26dap_M; 2dmmq8; 4abz; adocbl; adpcbl; AMP C10H12N5O7P; arab_D; ca2; cbl1; chor; cl; Co2+; cu2; h2s; mg2; mn2; NMN C11H14N2O8P.
Boundary reactions, d, enters the system: q8; sheme; zn2; mnl; cellul; CE4843.
Boundary reactions, sw, leaves the system: H2O; P-Cresol; pcs; his_L; Sodium; phe_L; cl; trp_L; tyr_L; Ammonium; fum; Urea CH4N2O; glc_D; lac_L; thr_L; for; acald; urcan; sucr; pro_L; chol; ser_L; cys_L; asp_L; met_L; citr_L; glu_L; orn; 12ppd_R; 12ppd_S; lac_D; ala_L; glyc; arg_L; lys_L; leu_L; gln_L; ile_L; val_L; gly; dma; etoh; acon_C; pyr; acac; nacasp; ccmuac; taur; crn; tym; 4hpro_LT; ins; Urate C5H4N4O3; C08261; sebacid; subeac; malttr.